Pathway: Biosynthesis of nucleotide sugars - Pectobacterium brasiliense
KEGG pathway pbra01250
Organism: Pectobacterium brasiliense (Prokaryotes > Bacteria > Enterobacteria > Pectobacterium)
Derived from the reference map by orthology, which does not show that the pathway is active here.
Class: Pathway map

[UDP-MurNAc biosynthesis, Fru-6P => UDP-MurNAc (module M00995, complete in this genome)]
1) D-Fructose 6-phosphate => D-Glucosamine 6-phosphate. L-Glutamine + D-Fructose 6-phosphate <=> L-Glutamate + D-Glucosamine 6-phosphate (R00768, EC 2.6.1.16). Catalysed by glutamine---fructose-6-phosphate transaminase (isomerizing): B5S52_22095.
2) D-Glucosamine 6-phosphate => alpha-D-Glucosamine 1-phosphate. alpha-D-Glucosamine 1-phosphate <=> D-Glucosamine 6-phosphate (R02060, EC 5.4.2.10). Catalysed by phosphoglucosamine mutase: B5S52_18740.
3) alpha-D-Glucosamine 1-phosphate => N-Acetyl-alpha-D-glucosamine 1-phosphate. Acetyl-CoA + alpha-D-Glucosamine 1-phosphate <=> CoA + N-Acetyl-alpha-D-glucosamine 1-phosphate (R05332, EC 2.3.1.157). Catalysed by bifunctional UDP-N-acetylglucosamine pyrophosphorylase / glucosamine-1-phosphate N-acetyltransferase: B5S52_22090.
4) N-Acetyl-alpha-D-glucosamine 1-phosphate => UDP-N-acetyl-alpha-D-glucosamine. UTP + N-Acetyl-alpha-D-glucosamine 1-phosphate <=> Diphosphate + UDP-N-acetyl-alpha-D-glucosamine (R00416, EC 2.7.7.23). Catalysed by bifunctional UDP-N-acetylglucosamine pyrophosphorylase / glucosamine-1-phosphate N-acetyltransferase: B5S52_22090.
5) UDP-N-acetyl-alpha-D-glucosamine => UDP-N-acetyl-3-(1-carboxyvinyl)-D-glucosamine. Phosphoenolpyruvate + UDP-N-acetyl-alpha-D-glucosamine <=> UDP-N-acetyl-3-(1-carboxyvinyl)-D-glucosamine + Orthophosphate (R00660, EC 2.5.1.7). Catalysed by UDP-N-acetylglucosamine 1-carboxyvinyltransferase: B5S52_20340.
6) UDP-N-acetyl-3-(1-carboxyvinyl)-D-glucosamine => UDP-N-acetylmuramate. UDP-N-acetylmuramate + NAD+ <=> UDP-N-acetyl-3-(1-carboxyvinyl)-D-glucosamine + NADH + H+ (R03191, EC 1.3.1.98). Catalysed by UDP-N-acetylmuramate dehydrogenase: B5S52_20825. Alternatively: UDP-N-acetylmuramate + NADP+ <=> UDP-N-acetyl-3-(1-carboxyvinyl)-D-glucosamine + NADPH + H+ (R03192, EC 1.3.1.98). Catalysed by UDP-N-acetylmuramate dehydrogenase: B5S52_20825.

[ADP-LDmanHep biosynthesis, sedoheptulose-7P => ADP-LDmanHep (module M00064, complete in this genome)]
1) Sedoheptulose 7-phosphate <=> D-glycero-beta-D-manno-Heptose 7-phosphate (R05645, EC 5.3.1.28). Catalysed by D-sedoheptulose 7-phosphate isomerase: B5S52_05260.
2) D-glycero-beta-D-manno-Heptose 7-phosphate => D-glycero-beta-D-manno-Heptose 1,7-bisphosphate. ATP + D-glycero-beta-D-manno-Heptose 7-phosphate <=> ADP + D-glycero-beta-D-manno-Heptose 1,7-bisphosphate (R05646, EC 2.7.1.167). Catalysed by D-beta-D-heptose 7-phosphate kinase / D-beta-D-heptose 1-phosphate adenosyltransferase: B5S52_04645.
3) D-glycero-beta-D-manno-Heptose 1,7-bisphosphate => D-glycero-beta-D-manno-Heptose 1-phosphate. D-glycero-beta-D-manno-Heptose 1,7-bisphosphate + H2O <=> D-glycero-beta-D-manno-Heptose 1-phosphate + Orthophosphate (R05647, EC 3.1.3.82). Catalysed by D-glycero-D-manno-heptose 1,7-bisphosphate phosphatase: B5S52_04975.
4) D-glycero-beta-D-manno-Heptose 1-phosphate => ADP-D-glycero-beta-D-manno-heptose. ATP + D-glycero-beta-D-manno-Heptose 1-phosphate <=> Diphosphate + ADP-D-glycero-beta-D-manno-heptose (R05644, EC 2.7.7.70). Catalysed by D-beta-D-heptose 7-phosphate kinase / D-beta-D-heptose 1-phosphate adenosyltransferase: B5S52_04645.
5) ADP-D-glycero-beta-D-manno-heptose <=> ADP-L-glycero-beta-D-manno-heptose (R05176, EC 5.1.3.20). Catalysed by ADP-L-glycero-D-manno-heptose 6-epimerase: B5S52_21085.

[CMP-KDO biosynthesis, ribulose-5P => CMP-KDO (module M00063, complete in this genome)]
1) D-Ribulose 5-phosphate => D-Arabinose 5-phosphate. D-Arabinose 5-phosphate <=> D-Ribulose 5-phosphate (R01530, EC 5.3.1.13). Catalysed by arabinose-5-phosphate isomerase: B5S52_20380.
2) D-Arabinose 5-phosphate => 3-Deoxy-D-manno-octulosonate 8-phosphate. 3-Deoxy-D-manno-octulosonate 8-phosphate + Orthophosphate <=> Phosphoenolpyruvate + D-Arabinose 5-phosphate + H2O (R03254, EC 2.5.1.55). Catalysed by 2-dehydro-3-deoxyphosphooctonate aldolase (KDO 8-P synthase): B5S52_11185.
3) 3-Deoxy-D-manno-octulosonate 8-phosphate => 3-Deoxy-D-manno-octulosonate. 3-Deoxy-D-manno-octulosonate 8-phosphate + H2O <=> 3-Deoxy-D-manno-octulosonate + Orthophosphate (R03350, EC 3.1.3.45). Catalysed by 3-deoxy-D-manno-octulosonate 8-phosphate phosphatase (KDO 8-P phosphatase): B5S52_20385.
4) 3-Deoxy-D-manno-octulosonate => CMP-3-deoxy-D-manno-octulosonate. CTP + 3-Deoxy-D-manno-octulosonate <=> Diphosphate + CMP-3-deoxy-D-manno-octulosonate (R03351, EC 2.7.7.38). Catalysed by 3-deoxy-manno-octulosonate cytidylyltransferase (CMP-KDO synthetase): B5S52_12830.

[Und-P-alpha-L-Ara4N biosynthesis, UDP-Glc => UDP-L-Ara4FN => Und-P-alpha-L-Ara4N (module M00761, complete in this genome)]
1) UDP-glucose => UDP-glucuronate. UDP-glucose + H2O + 2 NAD+ <=> UDP-glucuronate + 2 NADH + 2 H+ (R00286, EC 1.1.1.22). Catalysed by UDPglucose 6-dehydrogenase: B5S52_07000.
2) UDP-glucuronate => UDP-L-Ara4O. UDP-glucuronate + NAD+ <=> UDP-L-Ara4O + CO2 + NADH + H+ (R07658, EC 1.1.1.305). Catalysed by UDP-4-amino-4-deoxy-L-arabinose formyltransferase / UDP-glucuronic acid dehydrogenase (UDP-4-keto-hexauronic acid decarboxylating): B5S52_07015.
3) UDP-L-Ara4O => UDP-L-Ara4N. UDP-L-Ara4O + L-Glutamate <=> UDP-L-Ara4N + 2-Oxoglutarate (R07659, EC 2.6.1.87). Catalysed by UDP-4-amino-4-deoxy-L-arabinose-oxoglutarate aminotransferase: B5S52_07005.
4) UDP-L-Ara4N => UDP-L-Ara4FN. 10-Formyltetrahydrofolate + UDP-L-Ara4N <=> Tetrahydrofolate + UDP-L-Ara4FN (R07660, EC 2.1.2.13). Catalysed by UDP-4-amino-4-deoxy-L-arabinose formyltransferase / UDP-glucuronic acid dehydrogenase (UDP-4-keto-hexauronic acid decarboxylating): B5S52_07015.
5) UDP-L-Ara4FN => Undecaprenyl phosphate alpha-L-Ara4FN. UDP-L-Ara4FN + di-trans,poly-cis-Undecaprenyl phosphate <=> Undecaprenyl phosphate alpha-L-Ara4FN + UDP (R07661, EC 2.4.2.53). Catalysed by undecaprenyl-phosphate 4-deoxy-4-formamido-L-arabinose transferase: B5S52_07010.
6) Undecaprenyl phosphate alpha-L-Ara4FN => Undecaprenyl phosphate alpha-L-Ara4N. Undecaprenyl phosphate alpha-L-Ara4FN + H2O <=> Undecaprenyl phosphate alpha-L-Ara4N + Formate (R07662, EC 3.5.1.-). Catalysed by undecaprenyl phosphate-alpha-L-ara4FN deformylase: B5S52_07020.

[dTDP-D-Fuc4NAc biosynthesis, Glc-1P => dTDP-D-Fuc4NAc (module M01025, complete in this genome)]
1) D-Glucose 1-phosphate => dTDP-glucose. dTTP + D-Glucose 1-phosphate <=> Diphosphate + dTDP-glucose (R02328, EC 2.7.7.24). Catalysed by glucose-1-phosphate thymidylyltransferase: B5S52_15015.
2) dTDP-glucose => dTDP-4-oxo-6-deoxy-D-glucose. dTDP-glucose <=> dTDP-4-oxo-6-deoxy-D-glucose + H2O (R06513, EC 4.2.1.46). Catalysed by dTDP-glucose 4,6-dehydratase: B5S52_01175.
3) dTDP-4-oxo-6-deoxy-D-glucose => dTDP-4-amino-4,6-dideoxy-D-galactose. dTDP-4-amino-4,6-dideoxy-D-galactose + 2-Oxoglutarate <=> dTDP-4-oxo-6-deoxy-D-glucose + L-Glutamate (R04438, EC 2.6.1.59). Catalysed by dTDP-4-amino-4,6-dideoxygalactose transaminase: B5S52_01185.
4) dTDP-4-amino-4,6-dideoxy-D-galactose => dTDP-4-acetamido-4,6-dideoxy-alpha-D-galactose. Acetyl-CoA + dTDP-4-amino-4,6-dideoxy-D-galactose <=> CoA + dTDP-4-acetamido-4,6-dideoxy-alpha-D-galactose (R10142, EC 2.3.1.210). Catalysed by dTDP-4-amino-4,6-dideoxy-D-galactose acyltransferase: B5S52_01180.

[UDP-Glc biosynthesis, Glc => UDP-Glc (module M00549, complete in this genome)]
1) alpha-D-Glucose => alpha-D-Glucose 6-phosphate. ATP + alpha-D-Glucose <=> ADP + alpha-D-Glucose 6-phosphate (R01786, EC 2.7.1.2). Catalysed by glucokinase: B5S52_15125.
2) alpha-D-Glucose 6-phosphate => D-Glucose 1-phosphate. D-Glucose 1-phosphate <=> alpha-D-Glucose 6-phosphate (R00959, EC 5.4.2.2). Catalysed by phosphoglucomutase: B5S52_15475.
3) D-Glucose 1-phosphate => UDP-glucose. UTP + D-Glucose 1-phosphate <=> Diphosphate + UDP-glucose (R00289, EC 2.7.7.9). Catalysed by UTP--glucose-1-phosphate uridylyltransferase: B5S52_11730, B5S52_14930.

[GDP-Man biosynthesis, Fru-6P => GDP-Man (module M01000, complete in this genome)]
1) D-Fructose 6-phosphate <=> D-Mannose 6-phosphate. D-Mannose 6-phosphate <=> D-Fructose 6-phosphate (R00772, EC 5.3.1.8). Catalysed by mannose-6-phosphate isomerase: B5S52_11450.
2) D-Mannose 6-phosphate <=> D-Mannose 1-phosphate (R01818, EC 5.4.2.8). Catalysed by phosphomannomutase: B5S52_14935.
3) D-Mannose 1-phosphate => GDP-mannose. GTP + D-Mannose 1-phosphate <=> Diphosphate + GDP-mannose (R00885, EC 2.7.7.13). Catalysed by mannose-1-phosphate guanylyltransferase: B5S52_14945.

[UDP-Gal biosynthesis, Gal => UDP-Gal (module M00554, complete in this genome)]
1) alpha-D-Galactose => alpha-D-Galactose 1-phosphate. ATP + alpha-D-Galactose <=> ADP + alpha-D-Galactose 1-phosphate (R01092, EC 2.7.1.6). Catalysed by galactokinase: B5S52_06870.
2) alpha-D-Galactose 1-phosphate => UDP-alpha-D-galactose. UDP-glucose + alpha-D-Galactose 1-phosphate <=> D-Glucose 1-phosphate + UDP-alpha-D-galactose (R00955, EC 2.7.7.12). Catalysed by UDPglucose--hexose-1-phosphate uridylyltransferase: B5S52_06865.

[GDP-L-Fuc biosynthesis, GDP-Man => GDP-L-Fuc (module M01016, complete in this genome)]
1) GDP-mannose => GDP-4-dehydro-6-deoxy-D-mannose. GDP-mannose <=> GDP-4-dehydro-6-deoxy-D-mannose + H2O (R00888, EC 4.2.1.47). Catalysed by GDPmannose 4,6-dehydratase: B5S52_14960.
2) GDP-4-dehydro-6-deoxy-D-mannose => GDP-L-fucose. GDP-L-fucose + NADP+ <=> GDP-4-dehydro-6-deoxy-D-mannose + NADPH + H+ (R05692, EC 1.1.1.271). Catalysed by GDP-L-fucose synthase: B5S52_14955.

[UDP-ManNAcA biosynthesis, UDP-GlcNAc => UDP-ManNAcA (module M01014, complete in this genome)]
1) UDP-N-acetyl-alpha-D-glucosamine <=> UDP-N-acetyl-D-mannosamine (R00420, EC 5.1.3.14). Catalysed by UDP-N-acetylglucosamine 2-epimerase (non-hydrolysing): B5S52_01165.
2) UDP-N-acetyl-D-mannosamine => UDP-N-acetyl-D-mannosaminouronate. UDP-N-acetyl-D-mannosamine + 2 NAD+ + H2O <=> UDP-N-acetyl-D-mannosaminouronate + 2 NADH + 2 H+ (R03317, EC 1.1.1.336). Catalysed by UDP-N-acetyl-D-mannosaminuronic acid dehydrogenase: B5S52_01170.

[GDP-DDmanHep biosynthesis, sedoheptulose-7P => GDP-DDmanHep (module M01028, partly present)]
1) Sedoheptulose 7-phosphate <=> D-glycero-alpha-D-manno-Heptose 7-phosphate (R09769, EC 5.3.1.28). Catalysed by D-sedoheptulose 7-phosphate isomerase: B5S52_05260.
2) D-glycero-alpha-D-manno-Heptose 7-phosphate => D-glycero-alpha-D-manno-Heptose 1,7-bisphosphate. Reaction R09770. No gene is listed for this step.
3) D-glycero-alpha-D-manno-Heptose 1,7-bisphosphate => D-glycero-alpha-D-manno-Heptose 1-phosphate. D-glycero-alpha-D-manno-Heptose 1,7-bisphosphate + H2O <=> D-glycero-alpha-D-manno-Heptose 1-phosphate + Orthophosphate (R09771, EC 3.1.3.83). Catalysed by D-glycero-D-manno-heptose 1,7-bisphosphate phosphatase: B5S52_04975.
4) D-glycero-alpha-D-manno-Heptose 1-phosphate => GDP-D-glycero-alpha-D-manno-heptose. Reaction R09772. No gene is listed for this step.

[Further reactions]
  1,6-Anhydro-N-acetyl-beta-muramate => N-Acetylmuramic acid 6-phosphate. ATP + 1,6-Anhydro-N-acetyl-beta-muramate + H2O <=> ADP + N-Acetylmuramic acid 6-phosphate (R12755, EC 2.7.1.170). Catalysed by anhydro-N-acetylmuramic acid kinase: B5S52_09870.
  UDP-glucose <=> UDP-alpha-D-galactose (R00291, EC 5.1.3.2). Catalysed by UDP-glucose 4-epimerase: B5S52_15185.
  D-Glucose 1-phosphate => ADP-glucose. ATP + D-Glucose 1-phosphate <=> Diphosphate + ADP-glucose (R00948, EC 2.7.7.27). Catalysed by glucose-1-phosphate adenylyltransferase: B5S52_01470.
  alpha-D-Glucose 6-phosphate <=> D-Fructose 6-phosphate (R13199, EC 5.3.1.9). Catalysed by glucose-6-phosphate isomerase: B5S52_02665.
  D-Fructose => D-Fructose 6-phosphate. ATP + D-Fructose <=> ADP + D-Fructose 6-phosphate (R00760, EC 2.7.1.4). Catalysed by fructokinase: B5S52_16490, B5S52_20010.

[Modules complete in this genome]
  CMP-KDO biosynthesis, ribulose-5P => CMP-KDO (M00063)
  ADP-LDmanHep biosynthesis, sedoheptulose-7P => ADP-LDmanHep (M00064)
  UDP-Glc biosynthesis, Glc => UDP-Glc (M00549)
  Und-P-alpha-L-Ara4N biosynthesis, UDP-Glc => UDP-L-Ara4FN => Und-P-alpha-L-Ara4N (M00761)
  UDP-Gal biosynthesis, Gal => UDP-Gal (M00554)
  UDP-GlcNAc biosynthesis, prokaryotes, Fru-6P => UDP-GlcNAc (M00909)
  UDP-MurNAc biosynthesis, Fru-6P => UDP-MurNAc (M00995)
  GDP-L-Fuc biosynthesis, GDP-Man => GDP-L-Fuc (M01016)
  UDP-ManNAcA biosynthesis, UDP-GlcNAc => UDP-ManNAcA (M01014)
  dTDP-D-Fuc4NAc biosynthesis, Glc-1P => dTDP-D-Fuc4NAc (M01025)
  GDP-Man biosynthesis, Fru-6P => GDP-Man (M01000)
